Others in Enterococcus faecalis CH188
Subsystem of AGORA2 Enterococcus faecalis CH188, a genome-scale metabolic model of Enterococcus faecalis CH188, version 2.01. It holds 3 reactions and 6 genes.

1. Trimetaphosphate hydrolase
   H2O + Trimetaphosphate <-> H+ + triphosphate(5-)  (cytosol)
   Genes: WP_002389647.1

2. triphosphoribosyl-dephospho-CoA synthase
   ATP + Dephospho-CoA + H+ <-> Adenine + 2-(5-triphosphoribosyl)-3-dephospho-CoA  (cytosol)
   Genes: WP_002355212.1 or EFNG_RS15685 or WP_002356624.1 or EFNG_RS12380

3. Peptide-methionine thioredoxin-disulfide S-oxidoreductase
   H2O + Peptide-L-methionine + Oxidized thioredoxin <-> Peptide-L-methionine (R)-S-oxide + Reduced thioredoxin  (cytosol)
   Genes: EFNG_RS19235

Genes: WP_002389647.1, WP_002355212.1, EFNG_RS15685, WP_002356624.1, EFNG_RS12380, EFNG_RS19235